Path2Models BMID000000140426: Pantothenate and CoA biosynthesis
Organism: Bartonella quintana (strain Toulouse)
15 reactions and 9 genes.
The model assigns no subsystems; reactions are grouped by the KEGG pathway of their KEGG reaction, so a group may be only a fragment of its pathway. Arrows are two-way because the pipeline did not curate directions.

- 3-methyl-2-oxobutanoate + L-glutamate ⇌ L-valine zwitterion + 2-oxoglutarate in the intracellular. L-Valine:2-oxoglutarate aminotransferase (EC 2.6.1.42, 2.6.1.6), encoded by BQ07730.
- H(+) + CoA + ADP ⇌ ATP + 3'-dephospho-CoA(2-) in the intracellular. ATP:dephospho-CoA 3'-phosphotransferase (EC 2.7.1.24), encoded by BQ00040.
- H(+) + ATP + D-pantetheine 4'-phosphate ⇌ diphosphate(3-) + 3'-dephospho-CoA(2-) in the intracellular. ATP:pantetheine-4'-phosphate adenylyltransferase (EC 2.7.7.3), encoded by BQ07840.
- H2O + 3'-dephospho-CoA(2-) ⇌ 2 H(+) + AMP + D-pantetheine 4'-phosphate in the intracellular. Dephospho-CoA nucleotidohydrolase (EC 3.6.1.9), encoded by BQ07840.
- H(+) + D-pantetheine 4'-phosphate + ADP ⇌ pantetheine + ATP in the intracellular. ATP:pantothenate 4'-phosphotransferase (EC 2.7.1.33, 2.7.1.34), encoded by BQ01930.
- H(+) + N-[(R)-4-phosphonatopantothenoyl]-L-cysteinate ⇌ CO(2) + D-pantetheine 4'-phosphate in the intracellular. N-[(R)-4'-Phosphopantothenoyl]-L-cysteine carboxy-lyase (EC 4.1.1.36), encoded by BQ00340.
- H(+) + diphosphate(3-) + AMP + (R)-pantothenate ⇌ beta-alanine zwitterion + ATP + (R)-pantoate in the intracellular. (R)-Pantoate:beta-alanine ligase (AMP-forming) (EC 6.3.2.1), encoded by BQ04310.
- H2O + (R)-pantothenate ⇌ beta-alanine zwitterion + (R)-pantoate in the intracellular. Pantothenate amidohydrolase (EC 3.5.1.22), encoded by BQ04310.
- H(+) + diphosphate(3-) + AMP + N-[(R)-4-phosphonatopantothenoyl]-L-cysteinate ⇌ ATP + (R)-4'-phosphopantothenate + L-cysteine zwitterion in the intracellular. (R)-4'-Phosphopantothenate:L-cysteine ligase (EC 6.3.2.5), encoded by BQ00340.
- (R)-4'-phosphopantothenate + L-cysteine zwitterion + CTP(3-) ⇌ H(+) + diphosphate(3-) + CMP + N-[(R)-4-phosphonatopantothenoyl]-L-cysteinate in the intracellular. (R)-4'-Phosphopantothenate:L-cysteine ligase (EC 6.3.2.5), encoded by BQ00340.
- H(+) + N-[(R)-4-phosphonatopantothenoyl]-L-cysteinate + ADP ⇌ ATP + N-[(R)-pantothenoyl]-L-cysteinate in the intracellular. ATP:pantothenate 4'-phosphotransferase (EC 2.7.1.33), encoded by BQ01930.
- H(+) + (R)-4'-phosphopantothenate + ADP ⇌ ATP + (R)-pantothenate in the intracellular. ATP:pantothenate 4'-phosphotransferase (EC 2.7.1.33), encoded by BQ01930.
- CoA + apo-[acyl-carrier protein] ⇌ adenosine 3',5'-bisphosphate + holo-[acyl-carrier protein] in the intracellular. CoA:apo-[acyl-carrier-protein] pantetheinephosphotransferase (EC 2.7.8.-, 2.7.8.7), encoded by BQ04260.
- (6R)-5,10-methylenetetrahydrofolate + H2O + 3-methyl-2-oxobutanoate ⇌ (6S)-5,6,7,8-tetrahydrofolate + 2-dehydropantoate in the intracellular. 5,10-Methylenetetrahydrofolate:3-methyl-2-oxobutanoate hydroxymethyltransferase (EC 2.1.2.11), encoded by BQ04320.
- H(+) + 2-acetyllactate + NADPH ⇌ NADP(+) + 2,3-dihydroxy-3-methylbutanoate in the intracellular. 2,3-Dihydroxy-3-methylbutanoate:NADP+ oxidoreductase (isomerizing) (EC 1.1.1.86), encoded by BQ08540.